16bestgem Phaeodactylum tricornutum: phosphopantothenate biosynthesis I
Organism: Phaeodactylum tricornutum
4 reactions and 8 genes.

1. 5,10-Methylenetetrahydrofolate:3-methyl-2-oxobutanoate
   a 5,10-methylenetetrahydrofolate + 3-methyl-2-oxobutanoate + H2O <-> 2-dehydropantoate + a tetrahydrofolate  (cytosol)
   Genes: (PHATRDRAFT_8765) or (PHATRDRAFT_22955)

2. (R)-Pantoate:NADP+ 2-oxidoreductase
   2-dehydropantoate + NADPH + H+ -> NADP+ + (R)-pantoate  (cytosol)
   Genes: (PHATR_33400) or (PHATRDRAFT_9476) or (PHATRDRAFT_39578)

3. (R)-Pantoate:beta-alanine ligase (AMP-forming)
   β-alanine + (R)-pantoate + ATP -> H+ + (R)-pantothenate + diphosphate + AMP  (cytosol)
   Genes: PHATRDRAFT_22955

4. ATP:pantothenate 4'-phosphotransferase
   (R)-pantothenate + ATP -> H+ + (R)-4'-phosphopantothenate + ADP  (cytosol)
   Genes: (PHATRDRAFT_3145) or (PHATRDRAFT_50570 and PHATRDRAFT_50140)

Genes: PHATR_33400, PHATRDRAFT_9476, PHATRDRAFT_39578, PHATRDRAFT_8765, PHATRDRAFT_22955, PHATRDRAFT_3145, PHATRDRAFT_50570, PHATRDRAFT_50140